Cardiolipin Biosynthesis CL(i-12:0/15:0/a-17:0/25:0) (SMP0311619)

Organism: Mus musculus
Category: Metabolite Pathway / Metabolic

Summary
Cardiolipin (CL) is an important component of the inner mitochondrial membrane where it constitutes about 20% of the total lipid composition. It is essential for the optimal function of numerous enzymes that are involved in mitochondrial energy metabolism (Wikipedia). Cardiolipin biosynthesis occurs mainly in the mitochondria, but there also exists an alternative synthesis route for CDP-diacylglycerol that takes place in the endoplasmic reticulum. This second route may supplement this pathway. All membrane-localized enzymes are coloured dark green in the image. First, dihydroxyacetone phosphate (or glycerone phosphate) from glycolysis is used by the cytosolic enzyme glycerol-3-phosphate dehydrogenase [NAD(+)] to synthesize sn-glycerol 3-phosphate. Second, the mitochondrial outer membrane enzyme glycerol-3-phosphate acyltransferase esterifies an acyl-group to the sn-1 position of sn-glycerol 3-phosphate to form 1-acyl-sn-glycerol 3-phosphate (lysophosphatidic acid or LPA). Third, the enzyme 1-acyl-sn-glycerol-3-phosphate acyltransferase converts LPA into phosphatidic acid (PA or 1,2-diacyl-sn-glycerol 3-phosphate) by esterifying an acyl-group to the sn-2 position of the glycerol backbone. PA is then transferred to the inner mitochondrial membrane to continue cardiolipin synthesis. Fourth, magnesium-dependent phosphatidate cytidylyltransferase catalyzes the conversion of PA into CDP-diacylglycerol. Fifth, CDP-diacylglycerol--glycerol-3-phosphate 3-phosphatidyltransferase synthesizes phosphatidylglycerophosphate (PGP). Sixth, phosphatidylglycerophosphatase and protein-tyrosine phosphatase dephosphorylates PGP to form phosphatidylglycerol (PG). Last, cardiolipin synthase catalyzes the synthesis of cardiolipin by transferring a phosphatidyl group from a second CDP-diacylglycerol to PG. It requires a divalent metal cation cofactor.

Reactions among these elements
1. Dihydroxyacetone phosphate + NADH => Glycerol 3-phosphate + NAD; catalysed by Glycerol-3-phosphate dehydrogenase [NAD(+)], cytoplasmic (Gpd1)
2. Isododecanoyl-CoA + Glycerol 3-phosphate => Coenzyme A + LysoPA(i-12:0/0:0); catalysed by Glycerol-3-phosphate acyltransferase

Proteins
Glycerol-3-phosphate dehydrogenase [NAD(+)], cytoplasmic (Gpd1, P13707); Glycerol-3-phosphate dehydrogenase [NAD(+)], cytoplasmic (Gpd1, Q5DTS5); 1-Acyl-sn-glycerol-3-phosphate acyltransferase epsilon (Agpat5, Q9D1E8); 1-acyl-sn-glycerol-3-phosphate acyltransferase epsilon (Agpat5, Q8CGN6); Phosphatidate cytidylyltransferase 2 (Cds2, Q99L43); Phosphatidate cytidylyltransferase 2 (Cds2, Q6NSU1); CDP-diacylglycerol--glycerol-3-phosphate 3-phosphatidyltransferase, mitochondrial (Pgs1, Q8BHF7); CDP-diacylglycerol--glycerol-3-phosphate 3-phosphatidyltransferase, mitochondrial (Pgs1, Q8R4R7); Phosphatidylglycerophosphatase and protein-tyrosine phosphatase 1 (Ptpmt1, Q66GT5); Phosphatidylglycerophosphatase and protein-tyrosine phosphatase 1 (Ptpmt1, Q9D622); Glycerol-3-phosphate acyltransferase; Cardiolipin synthase

Genes in the diagram
Gpam, Crls1

Metabolites
Coenzyme A; Cytidine monophosphate; Cytidine triphosphate; Dihydroxyacetone phosphate; Glycerol 3-phosphate; Hydrogen Ion; Isododecanoyl-CoA; LysoPA(i-12:0/0:0); NAD; NADH; Pentadecanoyl-CoA; PG(16:0/16:0); Phosphate; Pyrophosphate; Water

References
PMID 3027100, PMID 3755721, PMID 3015943, PMID 1721057, PMID 16682971, PMID 16141072